blankName (QuantitativeBiology/ai-hackathon-humangem): Transport reactions (part 14 of 21)
Organism: Homo sapiens
4157 reactions and 563 genes.

2589. MAR08296
   type IIIAb [cytosol] ⇌ type IIIAb [Golgi apparatus]
   MetaNetX MNXR95239

2590. MAR08299
   galfucgalacglcgal14acglcgalgluside heparan sulfate [cytosol] ⇌ galfucgalacglcgal14acglcgalgluside heparan sulfate [Golgi apparatus]
   MetaNetX MNXR99970

2591. Blood Group Intracellular Transport (MAR01340), EC 3.2.1.23
   galfucgalacglcgal14acglcgalgluside heparan sulfate [Golgi apparatus] ⇌ G00083 [cytosol]
   MetaNetX MNXR99968

2592. MAR09646
   G00083 [cytosol] ⇌ G00083 [extracellular]

2593. MAR08303
   galgalfucfucgalacglcgalacglcgal14acglcgalgluside heparan sulfate [cytosol] ⇌ galgalfucfucgalacglcgalacglcgal14acglcgalgluside heparan sulfate [Golgi apparatus]
   MetaNetX MNXR99972

2594. MAR08310
   fucfucfucgalacglc13galacglcgal14acglcgalgluside heparan sulfate [cytosol] ⇌ fucfucfucgalacglc13galacglcgal14acglcgalgluside heparan sulfate [Golgi apparatus]
   MetaNetX MNXR99694

2595. MAR08312
   fucfuc132galacglcgal14acglcgalgluside heparan sulfate [cytosol] ⇌ fucfuc132galacglcgal14acglcgalgluside heparan sulfate [Golgi apparatus]
   MetaNetX MNXR99692

2596. MAR08314
   fucfucfucgalacglcgal14acglcgalgluside heparan sulfate [cytosol] ⇌ fucfucfucgalacglcgal14acglcgalgluside heparan sulfate [Golgi apparatus]
   MetaNetX MNXR99696

2597. MAR08320
   IV3Neu5Ac,III4Fuc-Lc4Cer [cytosol] ⇌ IV3Neu5Ac,III4Fuc-Lc4Cer [Golgi apparatus]
   MetaNetX MNXR99686

2598. MAR08323
   lacto-N-fucopentaosyl-III-ceramide [cytosol] ⇌ lacto-N-fucopentaosyl-III-ceramide [Golgi apparatus]
   MetaNetX MNXR99698

2599. MAR08328
   3,8-LD1 [cytosol] ⇌ 3,8-LD1 [Golgi apparatus]
   MetaNetX MNXR95284

2600. MAR08335
   III3Fuc-nLc6Cer [cytosol] ⇌ III3Fuc-nLc6Cer [Golgi apparatus]
   MetaNetX MNXR99676

2601. MAR08338
   VI3NeuAc-nLc6Cer [cytosol] ⇌ VI3NeuAc-nLc6Cer [Golgi apparatus]
   MetaNetX MNXR95293

2602. MAR08673
   CO2 [cytosol] ⇌ CO2 [Golgi apparatus]
   MetaNetX MNXR96810

2603. MAR08793
   PAP [Golgi apparatus] → PAP [cytosol]
   MetaNetX MNXR102382

2604. MAR08834
   Pi [Golgi apparatus] → Pi [cytosol]
   MetaNetX MNXR102871

2605. MAR08856
   UDP-galactose [cytosol] → UDP-galactose [Golgi apparatus]
   MetaNetX MNXR105061

2606. MAR08874
   IV3NeuAc,III3Fuc-nLc4Cer [cytosol] ⇌ IV3NeuAc,III3Fuc-nLc4Cer [Golgi apparatus]
   MetaNetX MNXR99684

2607. MAR08880
   GD1beta [cytosol] ⇌ GD1beta [Golgi apparatus]
   MetaNetX MNXR100081

2608. MAR08882
   GD1c [cytosol] ⇌ GD1c [Golgi apparatus]
   MetaNetX MNXR100084

2609. MAR08895
   GP1calpha [cytosol] ⇌ GP1calpha [Golgi apparatus]
   MetaNetX MNXR100394

2610. MAR08897
   GP1c [cytosol] ⇌ GP1c [Golgi apparatus]
   MetaNetX MNXR100396

2611. MAR08900
   GQ1balpha [cytosol] ⇌ GQ1balpha [Golgi apparatus]
   MetaNetX MNXR100424

2612. MAR08902
   GQ1b [cytosol] ⇌ GQ1b [Golgi apparatus]
   MetaNetX MNXR100426

2613. MAR08904
   GT1a [cytosol] ⇌ GT1a [Golgi apparatus]
   MetaNetX MNXR100439

2614. MAR08920
   mannose [Golgi apparatus] → mannose [cytosol]
   MetaNetX MNXR101402

2615. MAR09664
   1,2-diacylglycerol-LD-TAG pool [Golgi apparatus] → 1,2-diacylglycerol-LD-TAG pool [cytosol]

2616. MAR09665
   AMP [Golgi apparatus] ⇌ AMP [cytosol]

2617. MAR09666
   phosphatidate-LD-PC pool [Golgi apparatus] → phosphatidate-LD-PC pool [cytosol]

2618. phosphatidate-LD-PC pool transport(Cytosol to Mitochondria) (MAR10052)
   phosphatidate-LD-PC pool [cytosol] ⇌ phosphatidate-LD-PC pool [mitochondria]

2619. MAR09667
   n5m2masn [Golgi apparatus] ⇌ n5m2masn [cytosol]

2620. MAR09648
   n5m2masn [cytosol] ⇌ n5m2masn [extracellular]

2621. MAR09668
   glcnac-alpha-1,4-core 2 [Golgi apparatus] ⇌ glcnac-alpha-1,4-core 2 [cytosol]

2622. MAR09655
   glcnac-alpha-1,4-core 2 [cytosol] ⇌ glcnac-alpha-1,4-core 2 [extracellular]

2623. MAR09669
   core 5 [Golgi apparatus] ⇌ core 5 [cytosol]

2624. MAR09660
   core 5 [cytosol] ⇌ core 5 [extracellular]

2625. MAR09670
   core 7 [Golgi apparatus] ⇌ core 7 [cytosol]

2626. MAR09661
   core 7 [cytosol] ⇌ core 7 [extracellular]

2627. MAR09671
   core 8 [Golgi apparatus] ⇌ core 8 [cytosol]

2628. MAR09662
   core 8 [cytosol] ⇌ core 8 [extracellular]

2629. MAR07182
   G00032 [Golgi apparatus] → G00032 [extracellular]

2630. MAR07330
   G00022 [Golgi apparatus] → G00022 [extracellular]

2631. MAR04313
   D-glucitol [cytosol] ⇌ D-glucitol [Golgi apparatus]
   Genes: ARCN1 or COPE or COPB1 or COPG2 or COPG1 or COPB2

2632. MAR07307
   (alpha-D-mannosyl)8-beta-D-mannosyl-diacetylchitobiosyl-L-asparagine (protein) [endoplasmic reticulum] → (alpha-D-mannosyl)8-beta-D-mannosyl-diacetylchitobiosyl-L-asparagine (protein) [Golgi apparatus]
   MetaNetX MNXR101324

2633. MAR01809
   5beta-cholestan-3alpha,7alpha,12alpha-triol [cytosol] ⇌ 5beta-cholestan-3alpha,7alpha,12alpha-triol [endoplasmic reticulum]
   MetaNetX MNXR105242

2634. MAR00730
   ceramide pool [cytosol] ⇌ ceramide pool [endoplasmic reticulum]
   Genes: CERT1 or VAPB or CSNK1G2 or PPM1L or PRKD1
   Evidence: PMID 10856719
   MetaNetX MNXR96644

2635. MAR00768
   glucosylceramide pool [cytosol] → glucosylceramide pool [endoplasmic reticulum]
   Genes: CERT1
   Evidence: PMID 10856719

2636. MAR00966
   5(S)-HETE [cytosol] → 5(S)-HETE [endoplasmic reticulum]

2637. MAR01035
   GSH [cytosol] ⇌ GSH [endoplasmic reticulum]
   MetaNetX MNXR100449

2638. MAR01143
   5-oxo-6-trans-LTB4 [cytosol] ⇌ 5-oxo-6-trans-LTB4 [endoplasmic reticulum]

2639. MAR01189
   5-oxo-(6E)-12-epi-LTB4 [cytosol] ⇌ 5-oxo-(6E)-12-epi-LTB4 [endoplasmic reticulum]

2640. MAR01240
   10,11-dihydro-20-trihydroxy-LTB4 [endoplasmic reticulum] → 10,11-dihydro-20-trihydroxy-LTB4 [cytosol]

2641. MAR01252
   20-CoA-20-oxo-LTB4 [cytosol] ⇌ 20-CoA-20-oxo-LTB4 [endoplasmic reticulum]

2642. MAR01269
   10,11-dihydro-LTB4-CoA [cytosol] → 10,11-dihydro-LTB4-CoA [endoplasmic reticulum]

2643. MAR01392, EC 1.14.99.1
   2 H+ [cytosol] + prostaglandin G1 [cytosol] ⇌ H2O [endoplasmic reticulum] + prostaglandin H1 [cytosol]
   Genes: PTGS2 or PTGS1

2644. MAR01937
   pregnenolone [cytosol] ⇌ pregnenolone [endoplasmic reticulum]

2645. MAR01998
   cortisol [cytosol] ⇌ cortisol [endoplasmic reticulum]

2646. MAR02039
   estrone [cytosol] ⇌ estrone [endoplasmic reticulum]

2647. MAR02066
   estrone-2,3-quinone [cytosol] ⇌ estrone-2,3-quinone [endoplasmic reticulum]

2648. MAR02081
   estrone-3,4-quinone [cytosol] ⇌ estrone-3,4-quinone [endoplasmic reticulum]

2649. MAR02092
   17beta-estradiol-3,4-quinone [cytosol] ⇌ 17beta-estradiol-3,4-quinone [endoplasmic reticulum]

2650. MAR02103
   17beta-estradiol-2,3-quinone [cytosol] ⇌ 17beta-estradiol-2,3-quinone [endoplasmic reticulum]

2651. MAR02554
   leukotriene B5 [cytosol] ⇌ leukotriene B5 [endoplasmic reticulum]

2652. MAR03953
   6-phospho-D-gluconate [cytosol] ⇌ 6-phospho-D-gluconate [endoplasmic reticulum]

2653. MAR04846
   AMP [cytosol] + ATP [endoplasmic reticulum] ⇌ AMP [endoplasmic reticulum] + ATP [cytosol]
   Evidence: PMID 14598172, 18406340, 9759482
   MetaNetX MNXR96124

2654. alpha-D-Glucose 6-phosphate ketol-isomerase (MAR04856)
   glucose-6-phosphate [cytosol] ⇌ glucose-6-phosphate [endoplasmic reticulum]
   Genes: SLC37A4
   Evidence: PMID 11879177, 12062448
   Rhea 16249; KEGG R02739; MetaNetX MNXR99911, MNXR99915

2655. MAR04876
   ribose-5-phosphate [cytosol] ⇌ ribose-5-phosphate [endoplasmic reticulum]
   MetaNetX MNXR103411

2656. MAR04877
   ribulose-5-phosphate [cytosol] ⇌ ribulose-5-phosphate [endoplasmic reticulum]
   Evidence: PMID 16756494
   MetaNetX MNXR105400

2657. MAR04883
   H2O [cytosol] ⇌ H2O [endoplasmic reticulum]
   Evidence: PMID 3888072, 4684694
   Rhea 29670, 29667; MetaNetX MNXR98641

2658. MAR04894
   O2 [cytosol] ⇌ O2 [endoplasmic reticulum]
   MetaNetX MNXR102090

2659. ATP:ADP phosphatransferase (MAR04906)
   ADP [endoplasmic reticulum] + ATP [cytosol] → ADP [cytosol] + ATP [endoplasmic reticulum]
   Genes: NME3 or NME4 or NME7 or AK9 or NME6 or NME1 or NME2
   Evidence: PMID 1459, 18406340, 8132483, 14598172
   KEGG R00124; MetaNetX MNXR96123

2660. MAR04913
   CoA [cytosol] ⇌ CoA [endoplasmic reticulum]
   Evidence: PMID 14598172
   MetaNetX MNXR96815

2661. MAR04917
   CO2 [cytosol] ⇌ CO2 [endoplasmic reticulum]
   Evidence: PMID 3888072, 911815
   MetaNetX MNXR96810

2662. MAR04941
   CMP [cytosol] ⇌ CMP [endoplasmic reticulum]
   Evidence: PMID 7325681

2663. MAR05012
   N-acetyl-D-mannosamine [endoplasmic reticulum] → N-acetyl-D-mannosamine [extracellular]
   MetaNetX MNXR95277

2664. MAR05203
   apoB100 [cytosol] → apoB100 [endoplasmic reticulum]
   Evidence: PMID 12006608

2665. MAR05205
   apoA1 [cytosol] → apoA1 [endoplasmic reticulum]
   Evidence: PMID 12006608
   MetaNetX MNXR105391

2666. MAR05207
   apoC1 [cytosol] → apoC1 [endoplasmic reticulum]
   Evidence: PMID 12006608

2667. MAR05209
   apoC2 [cytosol] → apoC2 [endoplasmic reticulum]
   Evidence: PMID 12006608

2668. MAR05210
   apoC3 [cytosol] → apoC3 [endoplasmic reticulum]
   Evidence: PMID 12006608

2669. MAR05211
   apoE [cytosol] → apoE [endoplasmic reticulum]
   Evidence: PMID 12006608

2670. MAR05245
   VLDL [endoplasmic reticulum] → VLDL [extracellular]

2671. MAR00006, EC 3.1.1.34, 3.1.1.23
   VLDL → 10385 TAG-VLDL pool + VLDL remnant  (extracellular)
   Genes: MGLL or ABHD12 or SDC1 or ABHD6 or LPL or GPIHBP1

2672. triacylglycerol acylhydrolase (MAR00007), EC 3.1.1.34
   H2O + TAG-VLDL pool → 1,2-diacylglycerol-VLDL pool + fatty acid-VLDL pool  (extracellular)
   Genes: LPL
   KEGG R02250

2673. 1,2-diacyl-sn-glycerol acylhydrolase (MAR00008), EC 3.1.1.34
   1,2-diacylglycerol-VLDL pool + H2O → 1-acylglycerol-VLDL pool + fatty acid-VLDL pool  (extracellular)
   Genes: LPL
   KEGG R02687

2674. MAR00009
   1-acylglycerol-VLDL pool [extracellular] → 1-acylglycerol-VLDL pool [cytosol]

2675. Triacylglycerol Transport (MAR01728), EC 3.1.6.2
   TAG-VLDL pool [extracellular] ⇌ TAG-VLDL pool [cytosol]
   MetaNetX MNXR104712

2676. TAG-VLDL pool transport (Cytosol to Endoplasmic reticulum) (MAR10041)
   TAG-VLDL pool [cytosol] ⇌ TAG-VLDL pool [endoplasmic reticulum]

2677. MAR05241
   VLDL remnant [extracellular] → VLDL remnant [lysosome]
   Genes: LDLR

2678. MAR05342
   H+ [cytosol] + Pi [cytosol] ⇌ H+ [endoplasmic reticulum] + Pi [endoplasmic reticulum]
   Genes: SLC17A7 or SLC17A3
   Evidence: PMID 8691743
   Rhea 29942, 29939; MetaNetX MNXR102871

2679. MAR05347
   PPi [cytosol] ⇌ PPi [endoplasmic reticulum]
   Evidence: PMID 3031070, 6253473
   MetaNetX MNXR103112

2680. MAR05354
   CDP-choline [cytosol] ⇌ CDP-choline [endoplasmic reticulum]
   MetaNetX MNXR105436

2681. MAR06386
   glucose-6-phosphate [cytosol] + Pi [endoplasmic reticulum] → glucose-6-phosphate [endoplasmic reticulum] + Pi [cytosol]
   Genes: SLC37A4
   Evidence: PMID 12811562
   MetaNetX MNXR99914

2682. MAR06387
   Na+ [cytosol] + Pi [cytosol] ⇌ Na+ [endoplasmic reticulum] + Pi [endoplasmic reticulum]
   Evidence: PMID 17466261
   MetaNetX MNXR102849

2683. MAR06388
   Pi [endoplasmic reticulum] + PPi [cytosol] ⇌ Pi [cytosol] + PPi [endoplasmic reticulum]
   Evidence: PMID 8691743
   MetaNetX MNXR106329

2684. MAR06425
   alpha-tocotrienol [cytosol] ⇌ alpha-tocotrienol [endoplasmic reticulum]

2685. MAR06430
   13-carboxy-alpha-tocotrienol [endoplasmic reticulum] → 13-carboxy-alpha-tocotrienol [cytosol]

2686. MAR06431
   13-carboxy-alpha-tocotrienol [cytosol] → 13-carboxy-alpha-tocotrienol [mitochondria]

2687. MAR06445
   13-carboxy-gamma-tocotrienol [endoplasmic reticulum] → 13-carboxy-gamma-tocotrienol [cytosol]

2688. MAR06446
   13-carboxy-gamma-tocotrienol [cytosol] → 13-carboxy-gamma-tocotrienol [mitochondria]

2689. MAR06463
   gamma-tocopherol [cytosol] ⇌ gamma-tocopherol [endoplasmic reticulum]

2690. MAR06468
   13-carboxy-gamma-tocopherol [cytosol] ⇌ 13-carboxy-gamma-tocopherol [endoplasmic reticulum]

2691. MAR06475
   alpha-tocopherol [cytosol] ⇌ alpha-tocopherol [endoplasmic reticulum]

2692. MAR06480
   13-carboxy-alpha-tocopherol [endoplasmic reticulum] → 13-carboxy-alpha-tocopherol [cytosol]

2693. MAR06481
   13-carboxy-alpha-tocopherol [cytosol] → 13-carboxy-alpha-tocopherol [mitochondria]

2694. MAR07257
   dolichyl-phosphate [endoplasmic reticulum] → dolichyl-phosphate [cytosol]
   MetaNetX MNXR97746

2695. MAR07272
   dolichyl-phosphate-D-mannose [cytosol] → dolichyl-phosphate-D-mannose [endoplasmic reticulum]
   MetaNetX MNXR97709

2696. MAR07273
   G00006 [cytosol] → G00006 [endoplasmic reticulum]

2697. MAR07766
   SAM [cytosol] ⇌ SAM [endoplasmic reticulum]
   MetaNetX MNXR95809

2698. MAR07768
   SAH [cytosol] ⇌ SAH [endoplasmic reticulum]
   MetaNetX MNXR95626

2699. MAR07772
   NAD+ [endoplasmic reticulum] → NAD+ [cytosol]
   MetaNetX MNXR101900

2700. MAR07776
   NADH [cytosol] → NADH [endoplasmic reticulum]
   MetaNetX MNXR101881

2701. MAR07778
   NADP+ [endoplasmic reticulum] → NADP+ [cytosol]
   MetaNetX MNXR101896

2702. MAR07780
   NADPH [cytosol] → NADPH [endoplasmic reticulum]
   MetaNetX MNXR101894

2703. MAR07784
   AMP [cytosol] ⇌ AMP [endoplasmic reticulum]
   MetaNetX MNXR95830

2704. MAR07789
   FADH2 [cytosol] → FADH2 [endoplasmic reticulum]
   MetaNetX MNXR99212

2705. MAR07791
   FAD [endoplasmic reticulum] → FAD [cytosol]
   MetaNetX MNXR99217

2706. MAR07929
   11-deoxycortisol [cytosol] ⇌ 11-deoxycortisol [endoplasmic reticulum]
   MetaNetX MNXR94673

2707. MAR07933
   11-deoxycorticosterone [cytosol] ⇌ 11-deoxycorticosterone [endoplasmic reticulum]
   MetaNetX MNXR94674

2708. MAR07947
   pregnenolone sulfate [cytosol] ⇌ pregnenolone sulfate [endoplasmic reticulum]

2709. MAR07953
   dehydroepiandrosterone [cytosol] ⇌ dehydroepiandrosterone [endoplasmic reticulum]
   MetaNetX MNXR97404

2710. MAR07956
   testosterone [cytosol] ⇌ testosterone [endoplasmic reticulum]
   MetaNetX MNXR104959

2711. MAR07960
   6beta-hydroxytestosterone [cytosol] ⇌ 6beta-hydroxytestosterone [endoplasmic reticulum]
   MetaNetX MNXR95098

2712. MAR07963
   estrone-glucuronide [cytosol] ⇌ estrone-glucuronide [endoplasmic reticulum]
   MetaNetX MNXR97962

2713. MAR07966
   androsterone-glucuronide [cytosol] ⇌ androsterone-glucuronide [endoplasmic reticulum]
   MetaNetX MNXR95837

2714. MAR07969
   estradiol-17beta [cytosol] ⇌ estradiol-17beta [endoplasmic reticulum]
   MetaNetX MNXR97957

2715. MAR07981
   etiocholan-3alpha-ol-17-one 3-glucuronide [cytosol] ⇌ etiocholan-3alpha-ol-17-one 3-glucuronide [endoplasmic reticulum]
   MetaNetX MNXR95624

2716. MAR07983
   estriol [cytosol] ⇌ estriol [endoplasmic reticulum]
   MetaNetX MNXR97960

2717. MAR07985
   16-glucuronide-estriol [cytosol] ⇌ 16-glucuronide-estriol [endoplasmic reticulum]
   MetaNetX MNXR97959

2718. MAR07988
   5-alpha-dihydrotestosterone [cytosol] ⇌ 5-alpha-dihydrotestosterone [endoplasmic reticulum]
   MetaNetX MNXR95060

2719. MAR07989
   5alpha-dihydrotestosterone-glucuronide [cytosol] ⇌ 5alpha-dihydrotestosterone-glucuronide [endoplasmic reticulum]
   MetaNetX MNXR95057

2720. MAR08030
   N6,N6,N6-trimethyl-L-lysine [endoplasmic reticulum] → N6,N6,N6-trimethyl-L-lysine [cytosol]
   MetaNetX MNXR104900

2721. Transport of N6, N6, N6-Trimethyl-L-Lysine, Diffusion (MAR10405)
   N6,N6,N6-trimethyl-L-lysine [cytosol] ⇌ N6,N6,N6-trimethyl-L-lysine [extracellular]

2722. MAR08058
   ebastine [cytosol] ⇌ ebastine [endoplasmic reticulum]
   MetaNetX MNXR96687

2723. MAR08060
   hydroxylated-ebastine [cytosol] ⇌ hydroxylated-ebastine [endoplasmic reticulum]
   MetaNetX MNXR97870

2724. MAR08234
   sphingosine-1-phosphate [cytosol] ⇌ sphingosine-1-phosphate [endoplasmic reticulum]
   MetaNetX MNXR104490

2725. MAR08236
   sphingosine [cytosol] ⇌ sphingosine [endoplasmic reticulum]
   MetaNetX MNXR104484

2726. MAR08239
   sphinganine-1-phosphate [cytosol] ⇌ sphinganine-1-phosphate [endoplasmic reticulum]
   MetaNetX MNXR104482

2727. MAR08347
   L-gulono-1,4-lactone [cytosol] → L-gulono-1,4-lactone [endoplasmic reticulum]
   MetaNetX MNXR100470

2728. MAR08350
   D-glucurono-6,3-lactone [cytosol] ⇌ D-glucurono-6,3-lactone [endoplasmic reticulum]
   MetaNetX MNXR100149

2729. MAR08351
   L-gulonate [endoplasmic reticulum] → L-gulonate [cytosol]
   MetaNetX MNXR100474

2730. MAR08358
   acetaldehyde [cytosol] ⇌ acetaldehyde [endoplasmic reticulum]
   MetaNetX MNXR95212

2731. MAR08382
   glucosaminyl-acylphosphatidylinositol [cytosol] → glucosaminyl-acylphosphatidylinositol [endoplasmic reticulum]
   MetaNetX MNXR99926

2732. MAR08594
   androsterone [cytosol] ⇌ androsterone [endoplasmic reticulum]
   MetaNetX MNXR95838

2733. MAR08651
   carbamoyl-phosphate [cytosol] + Pi [cytosol] + PPi [cytosol] ⇌ carbamoyl-phosphate [endoplasmic reticulum] + Pi [endoplasmic reticulum] + PPi [endoplasmic reticulum]
   MetaNetX MNXR96489

2734. MAR08681
   corticosterone [cytosol] ⇌ corticosterone [endoplasmic reticulum]
   MetaNetX MNXR96919

2735. MAR08715
   retinoyl-glucuronide [endoplasmic reticulum] → retinoyl-glucuronide [cytosol]
   MetaNetX MNXR104009

2736. MAR08714
   retinoyl-glucuronide [cytosol] → retinoyl-glucuronide [extracellular]
   MetaNetX MNXR104009

2737. MAR08716
   13-cis-retinoate [cytosol] → 13-cis-retinoate [endoplasmic reticulum]
   MetaNetX MNXR103427

2738. MAR08719
   13-cis-retinoyl-glucuronide [endoplasmic reticulum] → 13-cis-retinoyl-glucuronide [cytosol]
   MetaNetX MNXR104010

2739. MAR08718
   13-cis-retinoyl-glucuronide [cytosol] → 13-cis-retinoyl-glucuronide [extracellular]
   MetaNetX MNXR104010

2740. MAR08851
   testosterone glucuronide [cytosol] ⇌ testosterone glucuronide [endoplasmic reticulum]
   MetaNetX MNXR104956

2741. MAR08855
   thromboxane A2 [cytosol] ⇌ thromboxane A2 [endoplasmic reticulum]
   MetaNetX MNXR104980

2742. MAR08906
   4-hydroxy-17beta-estradiol [cytosol] ⇌ 4-hydroxy-17beta-estradiol [endoplasmic reticulum]
   MetaNetX MNXR100610

2743. MAR08919
   mannose [endoplasmic reticulum] → mannose [cytosol]
   MetaNetX MNXR101402

2744. MAR08921
   methanol [cytosol] ⇌ methanol [endoplasmic reticulum]
   Rhea 34874, 34871; MetaNetX MNXR101464

2745. MAR09625
   1,2-diacylglycerol-LD-PE pool [endoplasmic reticulum] → 1,2-diacylglycerol-LD-PE pool [cytosol]

2746. MAR09627
   LacCer pool [endoplasmic reticulum] ⇌ LacCer pool [cytosol]

2747. MAR09640
   LacCer pool [cytosol] ⇌ LacCer pool [extracellular]

2748. MAR08202
   LacCer pool [cytosol] ⇌ LacCer pool [lysosome]
   MetaNetX MNXR99978

2749. MAR08145
   LacCer pool [cytosol] ⇌ LacCer pool [Golgi apparatus]
   MetaNetX MNXR99976

2750. MAR09628
   GSSG [endoplasmic reticulum] ⇌ GSSG [cytosol]

2751. Oxidized Glutathione Irreversible Active Transport (Rbc) (MAR11312)
   ATP [cytosol] + GSSG [cytosol] + H2O [cytosol] → ADP [cytosol] + GSSG [extracellular] + H+ [cytosol] + Pi [cytosol]
   Evidence: PMID 21749716
   MetaNetX MNXR100444

2752. MAR09629
   gpi_sig [endoplasmic reticulum] ⇌ gpi_sig [cytosol]

2753. MAR09635
   gpi_sig [cytosol] ⇌ gpi_sig [extracellular]

2754. MAR09630
   m3gacpail_prot heparan sulfate [endoplasmic reticulum] ⇌ m3gacpail_prot heparan sulfate [cytosol]

2755. MAR09658
   m3gacpail_prot heparan sulfate [cytosol] ⇌ m3gacpail_prot heparan sulfate [extracellular]

2756. MAR09631
   mem2emgacpail_prot heparan sulfate [endoplasmic reticulum] ⇌ mem2emgacpail_prot heparan sulfate [cytosol]

2757. MAR09663
   mem2emgacpail_prot heparan sulfate [cytosol] ⇌ mem2emgacpail_prot heparan sulfate [extracellular]

2758. MAR09632
   dem2emgacpail_prot heparan sulfate [endoplasmic reticulum] ⇌ dem2emgacpail_prot heparan sulfate [cytosol]

2759. MAR09654
   dem2emgacpail_prot heparan sulfate [cytosol] ⇌ dem2emgacpail_prot heparan sulfate [extracellular]

2760. MAR09633
   dgpi_prot heparan sulfate [endoplasmic reticulum] ⇌ dgpi_prot heparan sulfate [cytosol]

2761. MAR09653
   dgpi_prot heparan sulfate [cytosol] ⇌ dgpi_prot heparan sulfate [extracellular]

2762. MAR09634
   ethanolamine-phosphate [endoplasmic reticulum] ⇌ ethanolamine-phosphate [cytosol]

2763. Transport of Ethanolamine Phosphate (MAR09827)
   ethanolamine-phosphate [extracellular] ⇌ ethanolamine-phosphate [cytosol]

2764. MAR09716
   deoxycholoyl-CoA [endoplasmic reticulum] ⇌ deoxycholoyl-CoA [cytosol]

2765. MAR01836
   deoxycholoyl-CoA [cytosol] ⇌ deoxycholoyl-CoA [peroxisome]

2766. MAR09724
   phosphatidate-LD-PC pool [endoplasmic reticulum] → phosphatidate-LD-PC pool [cytosol]

2767. MAR09732
   glycophosphatidylinositol-(GPI)-anchored-protein-precursor [endoplasmic reticulum] ⇌ glycophosphatidylinositol-(GPI)-anchored-protein-precursor [cytosol]

2768. MAR09731
   glycophosphatidylinositol-(GPI)-anchored-protein-precursor [cytosol] ⇌ glycophosphatidylinositol-(GPI)-anchored-protein-precursor [extracellular]

2769. 10-Formyltetrahydrofolate Mitochondrial Transport via Diffusion (MAR00038)
   10-formyl-THF [cytosol] ⇌ 10-formyl-THF [mitochondria]
   Evidence: PMID 11375437
   MetaNetX MNXR94672

2770. 5-Hydroxy-L-Tryptophan Secretion via Secretory Vesicle (ATP Driven) (MAR00052), EC 1.13.11.52
   5-hydroxy-L-tryptophan [cytosol] + ATP [cytosol] + H2O [cytosol] → 5-hydroxy-L-tryptophan [extracellular] + ADP [cytosol] + H+ [cytosol] + Pi [cytosol]
   Genes: SLC18A1 or SLC18A2
   Evidence: PMID 12827358, 15383652
   MetaNetX MNXR95084

2771. Cholesterol Precursor Intracellular Transport (MAR00054)
   provitamin D3 [endoplasmic reticulum] ⇌ provitamin D3 [cytosol]
   MetaNetX MNXR95108

2772. Transport of Cholesta-5, 7-Dien-3Beta-Ol, Active Transport (MAR09988), EC 3.1.1.4
   ATP [cytosol] + H2O [cytosol] + provitamin D3 [cytosol] → ADP [cytosol] + H+ [cytosol] + Pi [cytosol] + provitamin D3 [extracellular]

2773. Transport of Cholesta-5, 7-Dien-3Beta-Ol, Diffusion (MAR09989), EC 3.1.1.4
   provitamin D3 [cytosol] ⇌ provitamin D3 [extracellular]

2774. Acetyl Coenzyme A Transport (MAR00057)
   acetyl-CoA [cytosol] ⇌ acetyl-CoA [endoplasmic reticulum]
   Genes: SLC33A1
   MetaNetX MNXR95223

2775. Fatty Acid Intracellular Transport (MAR00063)
   (7Z,10Z,13Z,16Z)-docosatetraenoyl-CoA [cytosol] ⇌ (7Z,10Z,13Z,16Z)-docosatetraenoyl-CoA [peroxisome]
   MetaNetX MNXR95485

2776. Adrenaline Secretion via Secretory Vesicle (ATP Driven) (MAR00065)
   adrenaline [cytosol] + ATP [cytosol] + H2O [cytosol] → ADP [cytosol] + adrenaline [extracellular] + H+ [cytosol] + Pi [cytosol]
   Genes: SLC18A1 or SLC18A2
   Evidence: PMID 12827358, 15383652
   MetaNetX MNXR95488

2777. V-Type ATPase, H+ Transporting, Lysosomal (MAR00080), EC 3.6.3.14
   ATP [cytosol] + H2O [cytosol] → ADP [cytosol] + H+ [lysosome] + Pi [cytosol]
   Genes: ((ATP6V0A4 and ATP6V0E1 and ATP6V0B and ATP6V0D2 and ATP6V0C) or (ATP6V0E1 and ATP6V0B and ATP6V0D2 and ATP6V0A2 and ATP6V0C) or (ATP6V0A4 and ATP6V0E1 and ATP6V0B and ATP6V0D1 and ATP6V0C) or (ATP6V0A1 and ATP6V0E1 and ATP6V0B and ATP6V0D2 and ATP6V0C) or (ATP6V0A1 and ATP6V0E1 and ATP6V0B and ATP6V0D1 and ATP6V0C) or (TCIRG1 and ATP6V0E1 and ATP6V0B and ATP6V0D1 and ATP6V0C) or (ATP6V0E1 and ATP6V0B and ATP6V0D1 and ATP6V0A2 and ATP6V0C) or (TCIRG1 and ATP6V0E1 and ATP6V0B and ATP6V0D2 and ATP6V0C)) and ((ATP6V1H and ATP6V1D and ATP6V1A and ATP6V1F and ATP6V1G1 and ATP6V1B2 and ATP6V1C1 and ATP6V1E2) or (ATP6V1H and ATP6V1D and ATP6V1A and ATP6V1B1 and ATP6V1F and ATP6V1G1 and ATP6V1C1 and ATP6V1E2) or (ATP6V1H and ATP6V1D and ATP6V1A and ATP6V1F and ATP6V1G1 and ATP6V1C2 and ATP6V1B2 and ATP6V1E2) or (ATP6V1H and ATP6V1D and ATP6V1A and ATP6V1F and ATP6V1E1 and ATP6V1G1 and ATP6V1B2 and ATP6V1C1) or (ATP6V1H and ATP6V1D and ATP6V1A and ATP6V1B1 and ATP6V1F and ATP6V1E1 and ATP6V1G1 and ATP6V1C1) or (ATP6V1H and ATP6V1D and ATP6V1A and ATP6V1F and ATP6V1B2 and ATP6V1C1 and ATP6V1G2 and ATP6V1E2) or (ATP6V1H and ATP6V1D and ATP6V1A and ATP6V1F and ATP6V1C2 and ATP6V1B2 and ATP6V1G2 and ATP6V1E2) or (ATP6V1H and ATP6V1D and ATP6V1A and ATP6V1F and ATP6V1E1 and ATP6V1B2 and ATP6V1C1 and ATP6V1G2) or (ATP6V1H and ATP6V1D and ATP6V1A and ATP6V1B1 and ATP6V1F and ATP6V1E1 and ATP6V1G3 and ATP6V1C1) or (ATP6V1H and ATP6V1D and ATP6V1A and ATP6V1F and ATP6V1C2 and ATP6V1B2 and ATP6V1G3 and ATP6V1E2) or (ATP6V1H and ATP6V1D and ATP6V1A and ATP6V1B1 and ATP6V1F and ATP6V1E1 and ATP6V1C2 and ATP6V1G2) or (ATP6V1H and ATP6V1D and ATP6V1A and ATP6V1B1 and ATP6V1F and ATP6V1C2 and ATP6V1G2 and ATP6V1E2) or (ATP6V1H and ATP6V1D and ATP6V1A and ATP6V1B1 and ATP6V1F and ATP6V1E1 and ATP6V1C1 and ATP6V1G2) or (ATP6V1H and ATP6V1D and ATP6V1A and ATP6V1F and ATP6V1B2 and ATP6V1G3 and ATP6V1C1 and ATP6V1E2) or (ATP6V1H and ATP6V1D and ATP6V1A and ATP6V1F and ATP6V1E1 and ATP6V1B2 and ATP6V1G3 and ATP6V1C1) or (ATP6V1H and ATP6V1D and ATP6V1A and ATP6V1B1 and ATP6V1F and ATP6V1C1 and ATP6V1G2 and ATP6V1E2) or (ATP6V1H and ATP6V1D and ATP6V1A and ATP6V1B1 and ATP6V1F and ATP6V1G3 and ATP6V1C1 and ATP6V1E2) or (ATP6V1H and ATP6V1D and ATP6V1A and ATP6V1F and ATP6V1E1 and ATP6V1C2 and ATP6V1B2 and ATP6V1G3) or (ATP6V1H and ATP6V1D and ATP6V1A and ATP6V1F and ATP6V1E1 and ATP6V1C2 and ATP6V1B2 and ATP6V1G2) or (ATP6V1H and ATP6V1D and ATP6V1A and ATP6V1B1 and ATP6V1F and ATP6V1E1 and ATP6V1C2 and ATP6V1G3) or (ATP6V1H and ATP6V1D and ATP6V1A and ATP6V1B1 and ATP6V1F and ATP6V1C2 and ATP6V1G3 and ATP6V1E2) or (ATP6V1H and ATP6V1D and ATP6V1A and ATP6V1B1 and ATP6V1F and ATP6V1G1 and ATP6V1C2 and ATP6V1E2) or (ATP6V1H and ATP6V1D and ATP6V1A and ATP6V1B1 and ATP6V1F and ATP6V1E1 and ATP6V1G1 and ATP6V1C2) or (ATP6V1H and ATP6V1D and ATP6V1A and ATP6V1F and ATP6V1E1 and ATP6V1G1 and ATP6V1C2 and ATP6V1B2))
   Evidence: PMID 10224039, 12628346
   Rhea 13066, 13065; MetaNetX MNXR96136

2778. Beta-Tocopherol (Vit. E) Transport (MAR00098)
   Beta-Tocopherol [extracellular] → Beta-Tocopherol [cytosol]
   MetaNetX MNXR96355

2779. Benzoate Transport (Diffusion) (MAR00099), EC 3.5.1.6
   benzoate [extracellular] ⇌ benzoate [cytosol]
   Rhea 32814, 32811; MetaNetX MNXR96370

2780. Benzene Transporter, Endoplasmic Reticulum (MAR00100)
   benzoate [cytosol] ⇌ benzoate [endoplasmic reticulum]
   Rhea 32814, 32811; MetaNetX MNXR96370

2781. Intracellular Transport of Benzoate (MAR11297)
   benzoate [cytosol] ⇌ benzoate [mitochondria]
   Rhea 32814, 32811

2782. Intracellular Transport (MAR00120), EC 1.1.1.197
   CDP-diacylglycerol-LD-PI pool [cytosol] ⇌ CDP-diacylglycerol-LD-PI pool [mitochondria]
   MetaNetX MNXR96550

2783. Fatty Acid Intracellular Transport (MAR00127)
   (7Z,10Z,13Z,16Z,19Z)-docosapentaenoyl-CoA [cytosol] ⇌ (7Z,10Z,13Z,16Z,19Z)-docosapentaenoyl-CoA [peroxisome]
   MetaNetX MNXR96770

2784. CO2 Nuclear Transport via Diffusion (MAR00130)
   CO2 [nucleus] ⇌ CO2 [cytosol]
   MetaNetX MNXR96810

2785. Crmp Hs Transport (MAR00136), EC 2.7.7.15
   ceramide-1P pool [cytosol] ⇌ ceramide-1P pool [extracellular]
   Evidence: PMID 15585321
   MetaNetX MNXR96892

2786. Carnitine Transport Peroxisome to Mitochondria (MAR00138)
   4,8-dimethylnonanoylcarnitine [peroxisome] ⇌ 4,8-dimethylnonanoylcarnitine [mitochondria]
   Evidence: PMID 12814641, 15464416
   MetaNetX MNXR96433

2787. Transport of Diacylglycerol, Endoplasmatic Reticulum (MAR00140), EC 3.5.4.4
   1,2-diacylglycerol-LD-TAG pool [endoplasmic reticulum] → 1,2-diacylglycerol-LD-TAG pool [cytosol]
   MetaNetX MNXR97133

2788. Dihydrofolate Reversible Mitochondrial Transport (MAR00229), EC 2.8.2.2
   dihydrofolate [cytosol] ⇌ dihydrofolate [mitochondria]
   Evidence: PMID 11375437
   MetaNetX MNXR97404

2789. Lipid, Flip-Flop Intracellular Transport (MAR01051), EC 6.3.2.17
   farnesyl-PP [peroxisome] ⇌ farnesyl-PP [cytosol]
   Evidence: PMID 12840657
   MetaNetX MNXR99646

2790. Transport of Farnesyl Diphosphate into the Endoplasmic Reticulum (MAR08970)
   farnesyl-PP [cytosol] ⇌ farnesyl-PP [endoplasmic reticulum]
   MetaNetX MNXR99646
   Note: required for cholesterol synthesis in E.R.

2791. Lipid, Flip-Flop Intracellular Transport (MAR01052), EC 6.3.2.17
   farnesyl-PP [peroxisome] ⇌ farnesyl-PP [endoplasmic reticulum]
   Evidence: PMID 12121718, 12840657, 14713247
   MetaNetX MNXR99646

2792. Blood Group Intracellular Transport (MAR01056)
   Ley Glycolipid [extracellular] ⇌ Ley Glycolipid [cytosol]
   MetaNetX MNXR99686

2793. Blood Group Intracellular Transport (MAR01060)
   Ley Glycolipid [Golgi apparatus] ⇌ Ley Glycolipid [cytosol]
   MetaNetX MNXR99686

2794. Blood Group Intracellular Transport (MAR01076)
   Leb Glycolipid [extracellular] ⇌ Leb Glycolipid [cytosol]
   MetaNetX MNXR99694

2795. Blood Group Intracellular Transport (MAR01078), EC 3.2.1.51
   Leb Glycolipid [Golgi apparatus] ⇌ Leb Glycolipid [cytosol]
   MetaNetX MNXR99694

2796. Transport of Galactosyl Glucosyl Ceramide (MAR01348), EC 3.2.1.23
   Galactosyl Glucosyl Ceramide [cytosol] ⇌ Galactosyl Glucosyl Ceramide [Golgi apparatus]
   MetaNetX MNXR99974

2797. Transport of Galactosyl Glucosyl Ceramide (MAR01349), EC 3.2.1.23
   Galactosyl Glucosyl Ceramide [cytosol] ⇌ Galactosyl Glucosyl Ceramide [lysosome]
   MetaNetX MNXR99974

2798. Transport of Guanosine-5'-Diphosphate (MAR01369), EC 2.1.2.10
   GDP [cytosol] ⇌ GDP [Golgi apparatus]
   MetaNetX MNXR100096

2799. Secretion of L-Glycerate (MAR01385), EC 1.2.3.5
   (S)-Glycerate [cytosol] → (S)-Glycerate [extracellular]
   Evidence: PMID 9604805
   MetaNetX MNXR100342

2800. Transport of Trans-Hexadec-2-Enoyl Coenzyme A (MAR01438)
   (2E)-hexadecenoyl-CoA [cytosol] ⇌ (2E)-hexadecenoyl-CoA [peroxisome]
   MetaNetX MNXR100584

2801. H+/K+ Gastric/Non-Gastric P-ATPase And ABC ATPase (MAR01444), EC 3.6.3.10
   ATP [cytosol] + H2O [cytosol] + K+ [extracellular] + 2 Na+ [cytosol] → ADP [cytosol] + H+ [cytosol] + K+ [cytosol] + 2 Na+ [extracellular] + Pi [cytosol]
   Genes: ATP12A and ATP4B
   Evidence: PMID 2160952, 7900835
   MetaNetX MNXR100657

2802. Hydroxymethylglutaryl Coenzyme A Reversible Peroxisomal Transport (MAR01447)
   HMG-CoA [cytosol] ⇌ HMG-CoA [peroxisome]
   Evidence: PMID 14713247
   MetaNetX MNXR100661

2803. 4-Hydroxyretinoic Acid Transport, Nuclear (MAR01455)
   4-hydroxyretinoic acid [cytosol] ⇌ 4-hydroxyretinoic acid [nucleus]
   Evidence: PMID 1503811
   MetaNetX MNXR100704

2804. H Transporter, Endoplasmic Reticulum (MAR01461)
   H+ [cytosol] ⇌ H+ [endoplasmic reticulum]
   Rhea 34982, 34979; MetaNetX MNXR100765

2805. H Transporter, Peroxisome (MAR01462)
   H+ [cytosol] ⇌ H+ [peroxisome]
   Rhea 34982, 34979; MetaNetX MNXR100765

2806. Hypoxanthine Faciliated Transport from Lysosome (MAR01463)
   hypoxanthine [lysosome] ⇌ hypoxanthine [cytosol]
   Genes: SLC29A3
   Evidence: PMID 12838422, 15701636, 2925670
   MetaNetX MNXR100749

2807. MAR04848
   hypoxanthine [cytosol] ⇌ hypoxanthine [extracellular]
   Genes: SLC29A2
   Evidence: PMID 12838422, 168203, 3728675, 8438778, 12006583, 14747464, 16595656, 17187757, 17279066, 6778226, 7479738, 7419607, 1260500
   MetaNetX MNXR100749

2808. MAR08754
   hypoxanthine [cytosol] → hypoxanthine [peroxisome]
   MetaNetX MNXR100749

2809. Transport of Inosine, Faciliated, Lysosomal (MAR01466)
   inosine [lysosome] ⇌ inosine [cytosol]
   Genes: SLC29A3
   Evidence: PMID 12838422, 15701636, 2925670
   MetaNetX MNXR100849

2810. MAR04844, EC 2.3.1.85
   adenosine [cytosol] + inosine [extracellular] ⇌ adenosine [extracellular] + inosine [cytosol]
   Genes: FASN
   Evidence: PMID 1550832, 8438778
   MetaNetX MNXR105392

2811. MAR04845
   adenosine [extracellular] + Na+ [extracellular] → adenosine [cytosol] + Na+ [cytosol]
   Genes: SLC28A2 or SLC28A1 or SLC28A3
   Evidence: PMID 12856181, 10772724
   MetaNetX MNXR95462

2812. MAR05032
   adenosine [cytosol] ⇌ adenosine [extracellular]
   Genes: SLC29A1 or SLC29A4 or SLC29A2
   Evidence: PMID 12838422, 12006583, 14747464, 16595656, 17187757, 17279066, 7479738
   MetaNetX MNXR95460

2813. MAR06355
   adenosine [extracellular] + 2 Na+ [extracellular] → adenosine [cytosol] + 2 Na+ [cytosol]
   Genes: SLC28A3
   Evidence: PMID 12856181
   MetaNetX MNXR95463

2814. MAR05031
   adenosine [cytosol] ⇌ adenosine [mitochondria]
   Genes: SLC29A1
   Evidence: PMID 12838422, 12006583, 14747464, 16595656, 17187757, 17279066, 7479738
   MetaNetX MNXR95460

2815. MAR07714
   adenosine [cytosol] ⇌ adenosine [lysosome]
   Genes: SLC29A3
   MetaNetX MNXR95460

2816. Adenosine Transport Cnt3 (MAR11395)
   adenosine [extracellular] + H+ [extracellular] ⇌ adenosine [cytosol] + H+ [cytosol]
   Genes: SLC29A4 or SLC28A3
   Rhea 29990, 29987; MetaNetX MNXR95461

2817. MAR05042
   inosine [cytosol] ⇌ inosine [extracellular]
   Genes: SLC29A1 or SLC29A2
   Evidence: PMID 12838422, 12006583, 14747464, 16595656, 17187757, 17279066, 7479738
   MetaNetX MNXR100849

2818. MAR06353
   inosine [extracellular] + Na+ [extracellular] → inosine [cytosol] + Na+ [cytosol]
   Genes: SLC28A2 or SLC28A3
   Evidence: PMID 12856181, 10772724
   MetaNetX MNXR100851

2819. MAR08910
   inosine [cytosol] ⇌ inosine [mitochondria]
   Genes: SLC29A1
   MetaNetX MNXR100849

2820. Inosine Transport in via Proton Symport, Reversible (MAR11415)
   H+ [extracellular] + inosine [extracellular] ⇌ H+ [cytosol] + inosine [cytosol]
   Genes: SLC28A3
   Rhea 29214, 29211; MetaNetX MNXR100850

2821. MAR06357
   inosine [extracellular] + 2 Na+ [extracellular] → inosine [cytosol] + 2 Na+ [cytosol]
   Genes: SLC28A3
   Evidence: PMID 12856181
   MetaNetX MNXR100852

2822. Isopentenyl Diphosphate Transport, Endoplasmatic Reticulum (MAR01469), EC 5.3.3.2
   isopentenyl-pPP [endoplasmic reticulum] ⇌ isopentenyl-pPP [cytosol]
   Evidence: PMID 11111079
   MetaNetX MNXR100876

2823. MAR03948
   isopentenyl-pPP [cytosol] ⇌ isopentenyl-pPP [peroxisome]

2824. Lactose Transport from Golgi to Extracellular (Via Vesicle) (MAR01476), EC 1.14.13.9
   lactose [Golgi apparatus] → lactose [extracellular]
   MetaNetX MNXR101027

2825. Lysophosphatidylcholine Transport (MAR01499)
   2-lysolecithin pool [extracellular] ⇌ 2-lysolecithin pool [cytosol]
   Evidence: PMID 9430701
   MetaNetX MNXR101130

2826. Monoacylglycerol 2 Transport (MAR01514), EC 1.2.1.5
   1-acylglycerol-3P pool [extracellular] ⇌ 1-acylglycerol-3P pool [cytosol]
   Evidence: PMID 10344773
   MetaNetX MNXR101333

2827. Sodium Transport (Uniport) (MAR01527)
   Na+ [extracellular] ⇌ Na+ [cytosol]
   Genes: SCN1A or SCN2A or SCN3A or SCN4A or SCN5A or SCN7A or SCN8A or SCN9A or SCN10A or SCN11A or HCN1 or HCN4 or TPCN1 or TPCN2 or NALCN or (SCNN1A and SCNN1B and SCNN1G) or SCNN1D
   Evidence: PMID 10893432, 11024018, 11034615, 12679487, 12748858, 1372904, 15546855, 2490366, 7537337, 7789985, 8063771, 8559252, 8806637, 9341168, 22573384, 26772908
   MetaNetX MNXR101804

2828. Sodium/Ammonium Proton Antiporter (MAR01528)
   Na+ [cytosol] + NH4+ [extracellular] ⇌ Na+ [extracellular] + NH4+ [cytosol]
   Genes: SLC9A3 or SLC9A1 or SLC9A2
   Evidence: PMID 10444453, 12845533, 2536298, 2581505, 7631746, 8199403, 8595899
   MetaNetX MNXR101916

2829. Transport of Ammonium ion via Proton Antiport (MAR01534), EC 2.7.4.6
   H+ [extracellular] + NH4+ [cytosol] ⇌ H+ [cytosol] + NH4+ [extracellular]
   Genes: RHAG or RHBG
   Evidence: PMID 10444453, 11024028, 12920597, 1417776, 14966114, 15284342, 8595899
   MetaNetX MNXR101951

2830. Transport of Ammonium ion, Nuclear (MAR01537)
   NH4+ [cytosol] ⇌ NH4+ [nucleus]
   Rhea 28750, 28747; MetaNetX MNXR101950

2831. Transport of Ammonium ion, Peroxisomal (MAR01541), EC 2.7.4.6
   NH4+ [cytosol] ⇌ NH4+ [peroxisome]
   Rhea 28750, 28747; MetaNetX MNXR101950

2832. Fatty Acid Intracellular Transport (MAR01561)
   octanoyl-CoA [cytosol] ⇌ octanoyl-CoA [peroxisome]
   MetaNetX MNXR102138

2833. 4-Oxo-Retinoic Acid Transport, Nuclear (MAR01563)
   4-oxo-13-cis-retinoate [cytosol] ⇌ 4-oxo-13-cis-retinoate [nucleus]
   Evidence: PMID 1503811
   MetaNetX MNXR102214

2834. 13-Cis-4-Oxo-Retinoic Acid Transport, Nuclear (MAR01564)
   13-cis-oxo-retinoate [cytosol] ⇌ 13-cis-oxo-retinoate [nucleus]
   Evidence: PMID 1503811
   MetaNetX MNXR102215

2835. Oxalate Transport Out of Peroxisome (MAR01566), EC 4.1.1.23
   oxalate [peroxisome] → oxalate [cytosol]
   Evidence: PMID 15240345
   MetaNetX MNXR102238

2836. Phosphatidate Scramblase (MAR01579)
   phosphatidate-LD-TAG pool [cytosol] ⇌ phosphatidate-LD-TAG pool [endoplasmic reticulum]
   Evidence: PMID 10856717
   MetaNetX MNXR102388

2837. Phosphatidate Scramblase (MAR01580)
   phosphatidate-LD-TAG pool [cytosol] ⇌ phosphatidate-LD-TAG pool [Golgi apparatus]
   Evidence: PMID 10856717
   MetaNetX MNXR102388

2838. Phosphatidate Transport, Nuclear (MAR01582)
   phosphatidate-LD-TAG pool [cytosol] ⇌ phosphatidate-LD-TAG pool [nucleus]
   MetaNetX MNXR102388

2839. Phosphatidylcholine Flippase (MAR01583), EC 3.6.3.1
   ATP [cytosol] + H2O [cytosol] + PC-LD pool [mitochondria] → ADP [cytosol] + H+ [cytosol] + PC-LD pool [cytosol] + Pi [cytosol]
   Genes: ATP10A
   Evidence: PMID 10856717, 11353404
   MetaNetX MNXR102401

2840. MAR00476
   ATP [cytosol] + H2O [cytosol] + PC-LD pool [cytosol] → ADP [cytosol] + H+ [cytosol] + PC-LD pool [extracellular] + Pi [cytosol]
   Genes: ABCB4 or ABCA1
   Evidence: PMID 16858612
   MetaNetX MNXR102419

2841. MAR00734
   PC-LD pool [cytosol] ⇌ PC-LD pool [Golgi apparatus]

2842. Transport of Phosphatidylcholine (MAR07158)
   PC-LD pool [cytosol] → PC-LD pool [extracellular]
   MetaNetX MNXR102406
   Note: https://books.google.se/books/about/Advanced_Nutrition_and_Human_Metabolism.html?id=6CBrPX8oIX8C Sareen S. Gropper, jack L. Smith, James L. Groff (2009) Wadaworth cengage learning, Advanced nutrition and human metabolism, 5th edition, page 142-148.

2843. Phosphatidylcholine Scramblase (MAR12096)
   PC-LD pool [cytosol] ⇌ PC-LD pool [nucleus]

2844. Phosphate Transport, Endoplasmic Reticulum (MAR01621)
   Pi [endoplasmic reticulum] ⇌ Pi [cytosol]
   Genes: SLC37A4
   Evidence: PMID 11879177
   Rhea 32826, 32823; MetaNetX MNXR102871